A KEGG organism pathway
Organism: Streptococcus anginosus C1051 (Prokaryotes > Bacteria > Bacilli > Streptococcus)
Genes are placed on KEGG's reference pathway by orthology. The organism may not use every step.

## Reactions
- D-Glucose 1-phosphate => UDP-glucose. UTP + D-Glucose 1-phosphate <=> Diphosphate + UDP-glucose (R00289, EC 2.7.7.9). Catalysed by UTP--glucose-1-phosphate uridylyltransferase: galU (SAIN_1619).
- D-Ribulose 5-phosphate <=> D-Xylulose 5-phosphate (R01529, EC 5.1.3.1). Catalysed by ribulose-phosphate 3-epimerase: rpe (SAIN_1637).

Name of this pathway: Pentose and glucuronate interconversions - Streptococcus anginosus C1051
KEGG pathway sang00040
Class: Metabolism > Carbohydrate metabolism
